One subsystem of 1602169.0 (lanl/friendlyNets), a genome-scale metabolic model of Prevotella pectinovora: 3 reactions.
The model file names no subsystems; reactions are grouped by the subsystem or pathway that their identifiers have in BiGG, VMH, KEGG or MetaCyc, so a group may be only a fragment of its pathway.

1. rxn42332_c0
   (2R)-2-azaniumyl-4-{[(2R)-2-azaniumyl-2-carboxylatoethyl]sulfanyl}butanoate → Homocysteine + Dehydroalanine  (cytosol)

2. rxn41492_c0
   Dehydroalanine → 2-iminiopropanoate  (cytosol)

3. rxn44493_c0
   H2O + 2-iminiopropanoate → NH3 + Pyruvate  (cytosol)

Subsystem: L-methionine biosynthesis I